One subsystem of Path2Models BMID000000141260, a genome-scale metabolic model of Methylocella silvestris (strain BL2 / DSM 15510 / NCIMB 13906): 14 reactions and 19 genes.
The model assigns no subsystems; reactions are grouped by the KEGG pathway of their KEGG reaction, so a group may be only a fragment of its pathway. Arrows are two-way because the pipeline did not curate directions.

1. 3-Methylcatechol:oxygen 2,3-oxidoreductase(decyclizing), EC 1.13.11.-, 1.13.11.2
   H(+) + 2-Hydroxy-6-keto-2,4-heptadienoate <=> 3-methylcatechol + dioxygen  (intracellular)
   Genes: Msil_1474 or MetaCyc_GCND_1502_MONOMER
   KEGG R04089

2. R05247, EC 1.13.11.-, 1.14.12.-
   H(+) + NADH(2-) + dioxygen + p-cumate <=> cis-5,6-dihydroxy-4-isopropylcyclohexa-1,3-dienecarboxylate + NAD(+)  (intracellular)
   Genes: Msil_0457 or Msil_1467 or Msil_1470
   KEGG R05247

3. acetaldehyde:NAD+ oxidoreductase (CoA-acetylating), EC 1.2.1.10
   H(+) + NADH(2-) + acetyl-CoA(4-) <=> CoA + acetaldehyde + NAD(+)  (intracellular)
   Genes: Msil_1478 or MetaCyc_GCND_1506_MONOMER or MetaCyc_GCND_1735_MONOMER or MetaCyc_GCND_2386_MONOMER or MetaCyc_GCND_3484_MONOMER or MetaCyc_GCND_3936_MONOMER
   KEGG R00228

4. 4-hydroxy-2-oxopentanoate pyruvate-lyase (acetaldehyde-forming), EC 4.1.3.39
   pyruvate + acetaldehyde <=> 4-hydroxy-2-oxopentanoate  (intracellular)
   Genes: Msil_1479 or MetaCyc_GCND_1507_MONOMER
   KEGG R00750

5. R02601, EC 4.2.1.-, 4.2.1.80
   H2O + 2-Hydroxy-2,4-pentadienoate <=> 4-hydroxy-2-oxopentanoate  (intracellular)
   Genes: MetaCyc_GCND_1505_MONOMER
   KEGG R02601

6. 4-Methylbenzyl alcohol:NAD+ oxidoreductase, EC 1.1.1.90
   H(+) + NADH(2-) + p-tolualdehyde <=> 4-methylbenzyl alcohol + NAD(+)  (intracellular)
   Genes: Msil_3430
   KEGG R05282

7. R05347, EC 1.1.1.90
   H(+) + NADH(2-) + m-tolualdehyde <=> 3-methylbenzyl alcohol + NAD(+)  (intracellular)
   Genes: Msil_3430
   KEGG R05347

8. R05348, EC 1.1.1.90
   H(+) + NADH(2-) + o-tolualdehyde <=> 2-Methylbenzyl alcohol + NAD(+)  (intracellular)
   Genes: Msil_3430
   KEGG R05348

9. 2-hydroxy-5-methyl-cis,cis-muconic semialdehyde:NAD+ 6-oxidoreductase, EC 1.2.1.32
   H2O + 2-Hydroxy-5-methyl-cis,cis-muconic semialdehyde + NAD(+) <=> H(+) + H(+) + NADH(2-) + 2-Hydroxy-5-methyl-cis,cis-muconate  (intracellular)
   Genes: Msil_1476
   KEGG R05353

10. 2-Hydroxy-5-methyl-cis,cis-muconate 2-Oxo-5-methyl-cis-muconate isomerase, EC 5.3.2.-
   2-Hydroxy-5-methyl-cis,cis-muconate <=> 5-methyl-2-oxo-3-hexene-1,6-dioate  (intracellular)
   Genes: Msil_1419 or Msil_1481
   KEGG R05389

11. 2-Oxo-5-methyl-cis-muconate carboxy-lyase, EC 4.1.1.77
   H(+) + 5-methyl-2-oxo-3-hexene-1,6-dioate <=> CO(2) + 2-Hydroxy-cis-hex-2,4-dienoate  (intracellular)
   Genes: Msil_1480
   KEGG R05374

12. R05297, EC 4.2.1.132, 4.2.1.80
   2-Hydroxy-cis-hex-2,4-dienoate + H2O <=> 4-hydroxy-2-oxohexanoate  (intracellular)
   Genes: MetaCyc_GCND_1505_MONOMER
   KEGG R05297, R05864

13. R05298, EC 4.1.3.-, 4.1.3.39
   pyruvate + propanal <=> 4-hydroxy-2-oxohexanoate  (intracellular)
   Genes: Msil_1479 or MetaCyc_GCND_1507_MONOMER
   KEGG R05298

14. 4-Methylcatechol:oxygen 2,3-oxidoreductase(decyclizing), EC 1.13.11.2
   H(+) + 2-Hydroxy-5-methyl-cis,cis-muconic semialdehyde <=> dioxygen + 4-methylcatechol  (intracellular)
   Genes: Msil_1474 or MetaCyc_GCND_1502_MONOMER
   KEGG R05295

Genes: Msil_1479, MetaCyc_GCND_1507_MONOMER, Msil_1478, MetaCyc_GCND_1506_MONOMER, MetaCyc_GCND_1735_MONOMER, MetaCyc_GCND_2386_MONOMER, MetaCyc_GCND_3484_MONOMER, MetaCyc_GCND_3936_MONOMER, Msil_3430, Msil_0457, Msil_1467, Msil_1470, Msil_1474, MetaCyc_GCND_1502_MONOMER, Msil_1476, Msil_1419, Msil_1481, Msil_1480, MetaCyc_GCND_1505_MONOMER

Subsystem: Xylene degradation